Transport, extracellular in an organism or community that the file does not name (part 1 of 4)
Subsystem of Skeletal Muscle ['T1(81375)'] (ACabbia/tissueModels-distance), a genome-scale metabolic model of an organism or community that the file does not name. It holds 622 reactions and 148 genes.
The model file names no subsystems; reactions are grouped by the subsystem or pathway that their identifiers have in BiGG, VMH, KEGG or MetaCyc, so a group may be only a fragment of its pathway.

1. Hydrolysis of glycylsarcosine for uptake (GLYSARCNc)
   Glycylsarcosine + H2O ⇌ glycine + sarcosine  (cytoplasm)
   Genes: HGNC:2073

2. Y+LAT2 Utilized transport (r1687)
   L-alanine [extracellular space] + glycine [cytoplasm] + sodium(1+) [extracellular space] → L-alanine [cytoplasm] + glycine [extracellular space] + sodium(1+) [cytoplasm]
   Genes: HGNC:11064

3. L-alanine/L-cysteine Na-dependent exchange (Cys-L in) (CYSALANaEx)
   L-alanine [cytoplasm] + L-cysteine [extracellular space] + sodium(1+) [extracellular space] → L-alanine [extracellular space] + L-cysteine [cytoplasm] + sodium(1+) [cytoplasm]
   Genes: HGNC:10942 or HGNC:10943

4. L-alanine/L-cysteine Na-dependent exchange (Ala-L in) (ALACYSNaEx)
   L-alanine [extracellular space] + L-cysteine [cytoplasm] + sodium(1+) [extracellular space] → L-alanine [cytoplasm] + L-cysteine [extracellular space] + sodium(1+) [cytoplasm]
   Genes: HGNC:10942 or HGNC:10943

5. L-alanine/L-serine Na-dependent exchange (Ser-L in) (SERALANaEx)
   L-alanine [cytoplasm] + sodium(1+) [extracellular space] + L-serine [extracellular space] → L-alanine [extracellular space] + sodium(1+) [cytoplasm] + L-serine [cytoplasm]
   Genes: HGNC:10942 or HGNC:10943

6. L-alanine/L-serine Na-dependent exchange (Ala-L in) (ALASERNaEx)
   L-alanine [extracellular space] + sodium(1+) [extracellular space] + L-serine [cytoplasm] → L-alanine [cytoplasm] + sodium(1+) [cytoplasm] + L-serine [extracellular space]
   Genes: HGNC:10942 or HGNC:10943

7. L-alanine/L-threonine Na-dependent exchange (Thr-L in) (THRALANaEx)
   L-alanine [cytoplasm] + sodium(1+) [extracellular space] + L-threonine [extracellular space] → L-alanine [extracellular space] + sodium(1+) [cytoplasm] + L-threonine [cytoplasm]
   Genes: HGNC:10942 or HGNC:10943

8. Alanine-Sodium symporter (ALAt4)
   L-alanine [extracellular space] + sodium(1+) [extracellular space] → L-alanine [cytoplasm] + sodium(1+) [cytoplasm]
   Genes: HGNC:11047 or HGNC:11057 or HGNC:11060 or HGNC:11061 or HGNC:13447 or HGNC:13448 or (HGNC:13557 and HGNC:27960) or HGNC:14679 or (HGNC:27960 and HGNC:29437)

9. Y+LAT2 Utilized transport (r1672)
   L-alanine [cytoplasm] + glycine [extracellular space] + sodium(1+) [extracellular space] → L-alanine [extracellular space] + glycine [cytoplasm] + sodium(1+) [cytoplasm]
   Genes: HGNC:11064

10. L-alanine/L-threonine Na-dependent exchange (Ala-L in) (ALATHRNaEx)
   L-alanine [extracellular space] + sodium(1+) [extracellular space] + L-threonine [cytoplasm] → L-alanine [cytoplasm] + sodium(1+) [cytoplasm] + L-threonine [extracellular space]
   Genes: HGNC:10942 or HGNC:10943

11. Y+LAT2 Utilized transport (r1733)
   L-alanine [cytoplasm] + L-methionine [extracellular space] + sodium(1+) [extracellular space] → L-alanine [extracellular space] + L-methionine [cytoplasm] + sodium(1+) [cytoplasm]
   Genes: HGNC:11064

12. Y+LAT2 Utilized transport (r1690)
   L-alanine [extracellular space] + L-methionine [cytoplasm] + sodium(1+) [extracellular space] → L-alanine [cytoplasm] + L-methionine [extracellular space] + sodium(1+) [cytoplasm]
   Genes: HGNC:11064

13. Y+LAT2 Utilized transport (r1748)
   L-alanine [cytoplasm] + sodium(1+) [extracellular space] + L-tryptophan [extracellular space] → L-alanine [extracellular space] + sodium(1+) [cytoplasm] + L-tryptophan [cytoplasm]
   Genes: HGNC:11064

14. Y+LAT2 Utilized transport (r1691)
   L-alanine [extracellular space] + sodium(1+) [extracellular space] + L-tryptophan [cytoplasm] → L-alanine [cytoplasm] + sodium(1+) [cytoplasm] + L-tryptophan [extracellular space]
   Genes: HGNC:11064

15. Y+LAT2 Utilized transport (r1763)
   L-alanine [cytoplasm] + sodium(1+) [extracellular space] + L-phenylalanine [extracellular space] → L-alanine [extracellular space] + sodium(1+) [cytoplasm] + L-phenylalanine [cytoplasm]
   Genes: HGNC:11064

16. Y+LAT2 Utilized transport (r1692)
   L-alanine [extracellular space] + sodium(1+) [extracellular space] + L-phenylalanine [cytoplasm] → L-alanine [cytoplasm] + sodium(1+) [cytoplasm] + L-phenylalanine [extracellular space]
   Genes: HGNC:11064

17. Y+LAT2 Utilized transport (r1778)
   L-alanine [cytoplasm] + sodium(1+) [extracellular space] + L-tyrosine [extracellular space] → L-alanine [extracellular space] + sodium(1+) [cytoplasm] + L-tyrosine [cytoplasm]
   Genes: HGNC:11064

18. Y+LAT2 Utilized transport (r1693)
   L-alanine [extracellular space] + sodium(1+) [extracellular space] + L-tyrosine [cytoplasm] → L-alanine [cytoplasm] + sodium(1+) [cytoplasm] + L-tyrosine [extracellular space]
   Genes: HGNC:11064

19. Y+LAT2 Utilized transport (r1808)
   L-alanine [cytoplasm] + L-leucine [extracellular space] + sodium(1+) [extracellular space] → L-alanine [extracellular space] + L-leucine [cytoplasm] + sodium(1+) [cytoplasm]
   Genes: HGNC:11064

20. Y+LAT2 Utilized transport (r1695)
   L-alanine [extracellular space] + L-leucine [cytoplasm] + sodium(1+) [extracellular space] → L-alanine [cytoplasm] + L-leucine [extracellular space] + sodium(1+) [cytoplasm]
   Genes: HGNC:11064

21. Y+LAT2 Utilized transport (r1823)
   L-alanine [cytoplasm] + sodium(1+) [extracellular space] + L-proline [extracellular space] → L-alanine [extracellular space] + sodium(1+) [cytoplasm] + L-proline [cytoplasm]
   Genes: HGNC:11064

22. Y+LAT2 Utilized transport (r1696)
   L-alanine [extracellular space] + sodium(1+) [extracellular space] + L-proline [cytoplasm] → L-alanine [cytoplasm] + sodium(1+) [cytoplasm] + L-proline [extracellular space]
   Genes: HGNC:11064

23. Y+LAT2 Utilized transport (r1853)
   L-alanine [cytoplasm] + sodium(1+) [extracellular space] + L-valine [extracellular space] → L-alanine [extracellular space] + sodium(1+) [cytoplasm] + L-valine [cytoplasm]
   Genes: HGNC:11064

24. Y+LAT2 Utilized transport (r1698)
   L-alanine [extracellular space] + sodium(1+) [extracellular space] + L-valine [cytoplasm] → L-alanine [cytoplasm] + sodium(1+) [cytoplasm] + L-valine [extracellular space]
   Genes: HGNC:11064

25. Y+LAT2 Utilized transport (r1883)
   L-alanine [cytoplasm] + L-homoserine [extracellular space] + sodium(1+) [extracellular space] → L-alanine [extracellular space] + L-homoserine [cytoplasm] + sodium(1+) [cytoplasm]
   Genes: HGNC:11064

26. Y+LAT2 Utilized transport (r1700)
   L-alanine [extracellular space] + L-homoserine [cytoplasm] + sodium(1+) [extracellular space] → L-alanine [cytoplasm] + L-homoserine [extracellular space] + sodium(1+) [cytoplasm]
   Genes: HGNC:11064

27. Y+LAT2 Utilized transport (r1898)
   L-alanine [cytoplasm] + L-isoleucine [extracellular space] + sodium(1+) [extracellular space] → L-alanine [extracellular space] + L-isoleucine [cytoplasm] + sodium(1+) [cytoplasm]
   Genes: HGNC:11064

28. Y+LAT2 Utilized transport (r1701)
   L-alanine [extracellular space] + L-isoleucine [cytoplasm] + sodium(1+) [extracellular space] → L-alanine [cytoplasm] + L-isoleucine [extracellular space] + sodium(1+) [cytoplasm]
   Genes: HGNC:11064

29. Y+LAT2 Utilized transport (r1897)
   glycine [cytoplasm] + L-isoleucine [extracellular space] + sodium(1+) [extracellular space] → glycine [extracellular space] + L-isoleucine [cytoplasm] + sodium(1+) [cytoplasm]
   Genes: HGNC:11064

30. glycine transport via sodium symport (GLYt4)
   glycine [extracellular space] + sodium(1+) [extracellular space] → glycine [cytoplasm] + sodium(1+) [cytoplasm]
   Genes: HGNC:11047 or HGNC:13447 or HGNC:13448 or (HGNC:13557 and HGNC:27960) or HGNC:14679 or (HGNC:27960 and HGNC:29437)

31. Y+LAT2 Utilized transport (r1702)
   L-glutamine [extracellular space] + glycine [cytoplasm] + sodium(1+) [extracellular space] → L-glutamine [cytoplasm] + glycine [extracellular space] + sodium(1+) [cytoplasm]
   Genes: HGNC:11064

32. Y+LAT2 Utilized transport (r1673)
   L-glutamine [cytoplasm] + glycine [extracellular space] + sodium(1+) [extracellular space] → L-glutamine [extracellular space] + glycine [cytoplasm] + sodium(1+) [cytoplasm]
   Genes: HGNC:11064

33. L-glutamine reversible transport via sodium symport (GLNt4)
   L-glutamine [extracellular space] + sodium(1+) [extracellular space] → L-glutamine [cytoplasm] + sodium(1+) [cytoplasm]
   Genes: HGNC:11047 or HGNC:13447 or HGNC:13448 or (HGNC:13557 and HGNC:27960) or HGNC:14679 or (HGNC:27960 and HGNC:29437)

34. Y+LAT2 Utilized transport (r1734)
   L-glutamine [cytoplasm] + L-methionine [extracellular space] + sodium(1+) [extracellular space] → L-glutamine [extracellular space] + L-methionine [cytoplasm] + sodium(1+) [cytoplasm]
   Genes: HGNC:11064

35. Y+LAT2 Utilized transport (r1705)
   L-glutamine [extracellular space] + L-methionine [cytoplasm] + sodium(1+) [extracellular space] → L-glutamine [cytoplasm] + L-methionine [extracellular space] + sodium(1+) [cytoplasm]
   Genes: HGNC:11064

36. Y+LAT2 Utilized transport (r1749)
   L-glutamine [cytoplasm] + sodium(1+) [extracellular space] + L-tryptophan [extracellular space] → L-glutamine [extracellular space] + sodium(1+) [cytoplasm] + L-tryptophan [cytoplasm]
   Genes: HGNC:11064

37. Y+LAT2 Utilized transport (r1706)
   L-glutamine [extracellular space] + sodium(1+) [extracellular space] + L-tryptophan [cytoplasm] → L-glutamine [cytoplasm] + sodium(1+) [cytoplasm] + L-tryptophan [extracellular space]
   Genes: HGNC:11064

38. Y+LAT2 Utilized transport (r1764)
   L-glutamine [cytoplasm] + sodium(1+) [extracellular space] + L-phenylalanine [extracellular space] → L-glutamine [extracellular space] + sodium(1+) [cytoplasm] + L-phenylalanine [cytoplasm]
   Genes: HGNC:11064

39. Y+LAT2 Utilized transport (r1707)
   L-glutamine [extracellular space] + sodium(1+) [extracellular space] + L-phenylalanine [cytoplasm] → L-glutamine [cytoplasm] + sodium(1+) [cytoplasm] + L-phenylalanine [extracellular space]
   Genes: HGNC:11064

40. Y+LAT2 Utilized transport (r1779)
   L-glutamine [cytoplasm] + sodium(1+) [extracellular space] + L-tyrosine [extracellular space] → L-glutamine [extracellular space] + sodium(1+) [cytoplasm] + L-tyrosine [cytoplasm]
   Genes: HGNC:11064

41. Y+LAT2 Utilized transport (r1708)
   L-glutamine [extracellular space] + sodium(1+) [extracellular space] + L-tyrosine [cytoplasm] → L-glutamine [cytoplasm] + sodium(1+) [cytoplasm] + L-tyrosine [extracellular space]
   Genes: HGNC:11064

42. Y+LAT2 Utilized transport (r1809)
   L-glutamine [cytoplasm] + L-leucine [extracellular space] + sodium(1+) [extracellular space] → L-glutamine [extracellular space] + L-leucine [cytoplasm] + sodium(1+) [cytoplasm]
   Genes: HGNC:11064

43. Y+LAT2 Utilized transport (r1710)
   L-glutamine [extracellular space] + L-leucine [cytoplasm] + sodium(1+) [extracellular space] → L-glutamine [cytoplasm] + L-leucine [extracellular space] + sodium(1+) [cytoplasm]
   Genes: HGNC:11064

44. Y+LAT2 Utilized transport (r1824)
   L-glutamine [cytoplasm] + sodium(1+) [extracellular space] + L-proline [extracellular space] → L-glutamine [extracellular space] + sodium(1+) [cytoplasm] + L-proline [cytoplasm]
   Genes: HGNC:11064

45. Y+LAT2 Utilized transport (r1711)
   L-glutamine [extracellular space] + sodium(1+) [extracellular space] + L-proline [cytoplasm] → L-glutamine [cytoplasm] + sodium(1+) [cytoplasm] + L-proline [extracellular space]
   Genes: HGNC:11064

46. Y+LAT2 Utilized transport (r1854)
   L-glutamine [cytoplasm] + sodium(1+) [extracellular space] + L-valine [extracellular space] → L-glutamine [extracellular space] + sodium(1+) [cytoplasm] + L-valine [cytoplasm]
   Genes: HGNC:11064

47. Y+LAT2 Utilized transport (r1713)
   L-glutamine [extracellular space] + sodium(1+) [extracellular space] + L-valine [cytoplasm] → L-glutamine [cytoplasm] + sodium(1+) [cytoplasm] + L-valine [extracellular space]
   Genes: HGNC:11064

48. Y+LAT2 Utilized transport (r1884)
   L-glutamine [cytoplasm] + L-homoserine [extracellular space] + sodium(1+) [extracellular space] → L-glutamine [extracellular space] + L-homoserine [cytoplasm] + sodium(1+) [cytoplasm]
   Genes: HGNC:11064

49. Y+LAT2 Utilized transport (r1715)
   L-glutamine [extracellular space] + L-homoserine [cytoplasm] + sodium(1+) [extracellular space] → L-glutamine [cytoplasm] + L-homoserine [extracellular space] + sodium(1+) [cytoplasm]
   Genes: HGNC:11064

50. Y+LAT2 Utilized transport (r1899)
   L-glutamine [cytoplasm] + L-isoleucine [extracellular space] + sodium(1+) [extracellular space] → L-glutamine [extracellular space] + L-isoleucine [cytoplasm] + sodium(1+) [cytoplasm]
   Genes: HGNC:11064

51. Y+LAT2 Utilized transport (r1716)
   L-glutamine [extracellular space] + L-isoleucine [cytoplasm] + sodium(1+) [extracellular space] → L-glutamine [cytoplasm] + L-isoleucine [extracellular space] + sodium(1+) [cytoplasm]
   Genes: HGNC:11064

52. Y+LAT2 Utilized transport (r1900)
   L-isoleucine [extracellular space] + sodium(1+) [extracellular space] + L-serine [cytoplasm] → L-isoleucine [cytoplasm] + sodium(1+) [cytoplasm] + L-serine [extracellular space]
   Genes: HGNC:11064

53. Y+LAT2 Utilized transport (r1686)
   glycine [extracellular space] + L-isoleucine [cytoplasm] + sodium(1+) [extracellular space] → glycine [cytoplasm] + L-isoleucine [extracellular space] + sodium(1+) [cytoplasm]
   Genes: HGNC:11064

54. Y+LAT2 Utilized transport (r1717)
   glycine [cytoplasm] + sodium(1+) [extracellular space] + L-serine [extracellular space] → glycine [extracellular space] + sodium(1+) [cytoplasm] + L-serine [cytoplasm]
   Genes: HGNC:11064

55. Y+LAT2 Utilized transport (r1674)
   glycine [extracellular space] + sodium(1+) [extracellular space] + L-serine [cytoplasm] → glycine [cytoplasm] + sodium(1+) [cytoplasm] + L-serine [extracellular space]
   Genes: HGNC:11064

56. Y+LAT2 Utilized transport (r1732)
   glycine [cytoplasm] + L-methionine [extracellular space] + sodium(1+) [extracellular space] → glycine [extracellular space] + L-methionine [cytoplasm] + sodium(1+) [cytoplasm]
   Genes: HGNC:11064

57. Y+LAT2 Utilized transport (r1675)
   glycine [extracellular space] + L-methionine [cytoplasm] + sodium(1+) [extracellular space] → glycine [cytoplasm] + L-methionine [extracellular space] + sodium(1+) [cytoplasm]
   Genes: HGNC:11064

58. Y+LAT2 Utilized transport (r1747)
   glycine [cytoplasm] + sodium(1+) [extracellular space] + L-tryptophan [extracellular space] → glycine [extracellular space] + sodium(1+) [cytoplasm] + L-tryptophan [cytoplasm]
   Genes: HGNC:11064

59. Y+LAT2 Utilized transport (r1676)
   glycine [extracellular space] + sodium(1+) [extracellular space] + L-tryptophan [cytoplasm] → glycine [cytoplasm] + sodium(1+) [cytoplasm] + L-tryptophan [extracellular space]
   Genes: HGNC:11064

60. Y+LAT2 Utilized transport (r1762)
   glycine [cytoplasm] + sodium(1+) [extracellular space] + L-phenylalanine [extracellular space] → glycine [extracellular space] + sodium(1+) [cytoplasm] + L-phenylalanine [cytoplasm]
   Genes: HGNC:11064

61. Y+LAT2 Utilized transport (r1677)
   glycine [extracellular space] + sodium(1+) [extracellular space] + L-phenylalanine [cytoplasm] → glycine [cytoplasm] + sodium(1+) [cytoplasm] + L-phenylalanine [extracellular space]
   Genes: HGNC:11064

62. Y+LAT2 Utilized transport (r1777)
   glycine [cytoplasm] + sodium(1+) [extracellular space] + L-tyrosine [extracellular space] → glycine [extracellular space] + sodium(1+) [cytoplasm] + L-tyrosine [cytoplasm]
   Genes: HGNC:11064

63. Y+LAT2 Utilized transport (r1678)
   glycine [extracellular space] + sodium(1+) [extracellular space] + L-tyrosine [cytoplasm] → glycine [cytoplasm] + sodium(1+) [cytoplasm] + L-tyrosine [extracellular space]
   Genes: HGNC:11064

64. Y+LAT2 Utilized transport (r1792)
   L-cysteine [extracellular space] + glycine [cytoplasm] + sodium(1+) [extracellular space] → L-cysteine [cytoplasm] + glycine [extracellular space] + sodium(1+) [cytoplasm]
   Genes: HGNC:11064

65. L-serine/L-cysteine Na-dependent exchange (Ser-L in) (SERCYSNaEx)
   L-cysteine [cytoplasm] + sodium(1+) [extracellular space] + L-serine [extracellular space] → L-cysteine [extracellular space] + sodium(1+) [cytoplasm] + L-serine [cytoplasm]
   Genes: HGNC:10942 or HGNC:10943

66. L-serine/L-cysteine Na-dependent exchange (Cys-L in) (CYSSERNaEx)
   L-cysteine [extracellular space] + sodium(1+) [extracellular space] + L-serine [cytoplasm] → L-cysteine [cytoplasm] + sodium(1+) [cytoplasm] + L-serine [extracellular space]
   Genes: HGNC:10942 or HGNC:10943

67. L-cysteine/L-threonine Na-dependent exchange (Thr-L in) (THRCYSNaEx)
   L-cysteine [cytoplasm] + sodium(1+) [extracellular space] + L-threonine [extracellular space] → L-cysteine [extracellular space] + sodium(1+) [cytoplasm] + L-threonine [cytoplasm]
   Genes: HGNC:10942 or HGNC:10943

68. L-cysteine/L-threonine Na-dependent exchange (Cys-L in) (CYSTHRNaEx)
   L-cysteine [extracellular space] + sodium(1+) [extracellular space] + L-threonine [cytoplasm] → L-cysteine [cytoplasm] + sodium(1+) [cytoplasm] + L-threonine [extracellular space]
   Genes: HGNC:10942 or HGNC:10943

69. Y+LAT2 Utilized transport (r1679)
   L-cysteine [cytoplasm] + glycine [extracellular space] + sodium(1+) [extracellular space] → L-cysteine [extracellular space] + glycine [cytoplasm] + sodium(1+) [cytoplasm]
   Genes: HGNC:11064

70. Y+LAT2 Utilized transport (r1796)
   L-cysteine [extracellular space] + L-methionine [cytoplasm] + sodium(1+) [extracellular space] → L-cysteine [cytoplasm] + L-methionine [extracellular space] + sodium(1+) [cytoplasm]
   Genes: HGNC:11064

71. Y+LAT2 Utilized transport (r1739)
   L-cysteine [cytoplasm] + L-methionine [extracellular space] + sodium(1+) [extracellular space] → L-cysteine [extracellular space] + L-methionine [cytoplasm] + sodium(1+) [cytoplasm]
   Genes: HGNC:11064

72. Y+LAT2 Utilized transport (r1797)
   L-cysteine [extracellular space] + sodium(1+) [extracellular space] + L-tryptophan [cytoplasm] → L-cysteine [cytoplasm] + sodium(1+) [cytoplasm] + L-tryptophan [extracellular space]
   Genes: HGNC:11064

73. Y+LAT2 Utilized transport (r1754)
   L-cysteine [cytoplasm] + sodium(1+) [extracellular space] + L-tryptophan [extracellular space] → L-cysteine [extracellular space] + sodium(1+) [cytoplasm] + L-tryptophan [cytoplasm]
   Genes: HGNC:11064

74. Y+LAT2 Utilized transport (r1798)
   L-cysteine [extracellular space] + sodium(1+) [extracellular space] + L-phenylalanine [cytoplasm] → L-cysteine [cytoplasm] + sodium(1+) [cytoplasm] + L-phenylalanine [extracellular space]
   Genes: HGNC:11064

75. Y+LAT2 Utilized transport (r1769)
   L-cysteine [cytoplasm] + sodium(1+) [extracellular space] + L-phenylalanine [extracellular space] → L-cysteine [extracellular space] + sodium(1+) [cytoplasm] + L-phenylalanine [cytoplasm]
   Genes: HGNC:11064

76. Y+LAT2 Utilized transport (r1799)
   L-cysteine [extracellular space] + sodium(1+) [extracellular space] + L-tyrosine [cytoplasm] → L-cysteine [cytoplasm] + sodium(1+) [cytoplasm] + L-tyrosine [extracellular space]
   Genes: HGNC:11064

77. Y+LAT2 Utilized transport (r1784)
   L-cysteine [cytoplasm] + sodium(1+) [extracellular space] + L-tyrosine [extracellular space] → L-cysteine [extracellular space] + sodium(1+) [cytoplasm] + L-tyrosine [cytoplasm]
   Genes: HGNC:11064

78. Y+LAT2 Utilized transport (r1800)
   L-cysteine [extracellular space] + L-leucine [cytoplasm] + sodium(1+) [extracellular space] → L-cysteine [cytoplasm] + L-leucine [extracellular space] + sodium(1+) [cytoplasm]
   Genes: HGNC:11064

79. Y+LAT2 Utilized transport (r1815)
   L-cysteine [cytoplasm] + L-leucine [extracellular space] + sodium(1+) [extracellular space] → L-cysteine [extracellular space] + L-leucine [cytoplasm] + sodium(1+) [cytoplasm]
   Genes: HGNC:11064

80. Y+LAT2 Utilized transport (r1801)
   L-cysteine [extracellular space] + sodium(1+) [extracellular space] + L-proline [cytoplasm] → L-cysteine [cytoplasm] + sodium(1+) [cytoplasm] + L-proline [extracellular space]
   Genes: HGNC:11064

81. Y+LAT2 Utilized transport (r1830)
   L-cysteine [cytoplasm] + sodium(1+) [extracellular space] + L-proline [extracellular space] → L-cysteine [extracellular space] + sodium(1+) [cytoplasm] + L-proline [cytoplasm]
   Genes: HGNC:11064

82. Y+LAT2 Utilized transport (r1803)
   L-cysteine [extracellular space] + sodium(1+) [extracellular space] + L-valine [cytoplasm] → L-cysteine [cytoplasm] + sodium(1+) [cytoplasm] + L-valine [extracellular space]
   Genes: HGNC:11064

83. Y+LAT2 Utilized transport (r1860)
   L-cysteine [cytoplasm] + sodium(1+) [extracellular space] + L-valine [extracellular space] → L-cysteine [extracellular space] + sodium(1+) [cytoplasm] + L-valine [cytoplasm]
   Genes: HGNC:11064

84. Y+LAT2 Utilized transport (r1805)
   L-cysteine [extracellular space] + L-homoserine [cytoplasm] + sodium(1+) [extracellular space] → L-cysteine [cytoplasm] + L-homoserine [extracellular space] + sodium(1+) [cytoplasm]
   Genes: HGNC:11064

85. Y+LAT2 Utilized transport (r1890)
   L-cysteine [cytoplasm] + L-homoserine [extracellular space] + sodium(1+) [extracellular space] → L-cysteine [extracellular space] + L-homoserine [cytoplasm] + sodium(1+) [cytoplasm]
   Genes: HGNC:11064

86. Y+LAT2 Utilized transport (r1806)
   L-cysteine [extracellular space] + L-isoleucine [cytoplasm] + sodium(1+) [extracellular space] → L-cysteine [cytoplasm] + L-isoleucine [extracellular space] + sodium(1+) [cytoplasm]
   Genes: HGNC:11064

87. Y+LAT2 Utilized transport (r1905)
   L-cysteine [cytoplasm] + L-isoleucine [extracellular space] + sodium(1+) [extracellular space] → L-cysteine [extracellular space] + L-isoleucine [cytoplasm] + sodium(1+) [cytoplasm]
   Genes: HGNC:11064

88. Y+LAT2 Utilized transport (r1952)
   L-cysteine [extracellular space] + L-lysinium(1+) [cytoplasm] + sodium(1+) [extracellular space] → L-cysteine [cytoplasm] + L-lysinium(1+) [extracellular space] + sodium(1+) [cytoplasm]
   Genes: HGNC:11064

89. L-lysine transport in via sodium symport (LYSt4)
   L-lysinium(1+) [extracellular space] + sodium(1+) [extracellular space] → L-lysinium(1+) [cytoplasm] + sodium(1+) [cytoplasm]
   Genes: HGNC:10969 or HGNC:11047

90. Y+LAT2 Utilized transport (r1664)
   L-lysinium(1+) [extracellular space] + ornithine [cytoplasm] ⇌ L-lysinium(1+) [cytoplasm] + ornithine [extracellular space]
   Genes: HGNC:11064

91. Y+LAT2 Utilized transport (r1665)
   L-histidine [cytoplasm] + L-lysinium(1+) [extracellular space] ⇌ L-histidine [extracellular space] + L-lysinium(1+) [cytoplasm]
   Genes: HGNC:11064

92. L-histidine transport in via sodium symport (HISt4)
   L-histidine [extracellular space] + sodium(1+) [extracellular space] → L-histidine [cytoplasm] + sodium(1+) [cytoplasm]
   Genes: HGNC:11047 or HGNC:13448

93. Y+LAT2 Utilized transport (r1668)
   L-argininium(1+) [extracellular space] + L-histidine [cytoplasm] ⇌ L-argininium(1+) [cytoplasm] + L-histidine [extracellular space]
   Genes: HGNC:11064

94. Y+LAT2 Utilized transport (r1667)
   L-argininium(1+) [extracellular space] + ornithine [cytoplasm] ⇌ L-argininium(1+) [cytoplasm] + ornithine [extracellular space]
   Genes: HGNC:11064

95. Y+LAT2 Utilized transport (r1669)
   L-argininium(1+) [extracellular space] + L-citrulline [cytoplasm] ⇌ L-argininium(1+) [cytoplasm] + L-citrulline [extracellular space]
   Genes: HGNC:11064

96. Y+LAT2 Utilized transport (r1913)
   L-argininium(1+) [cytoplasm] + glycine [extracellular space] + sodium(1+) [extracellular space] → L-argininium(1+) [extracellular space] + glycine [cytoplasm] + sodium(1+) [cytoplasm]
   Genes: HGNC:11064

97. Y+LAT2 Utilized transport (r1807)
   glycine [cytoplasm] + L-leucine [extracellular space] + sodium(1+) [extracellular space] → glycine [extracellular space] + L-leucine [cytoplasm] + sodium(1+) [cytoplasm]
   Genes: HGNC:11064

98. Y+LAT2 Utilized transport (r1680)
   glycine [extracellular space] + L-leucine [cytoplasm] + sodium(1+) [extracellular space] → glycine [cytoplasm] + L-leucine [extracellular space] + sodium(1+) [cytoplasm]
   Genes: HGNC:11064

99. Y+LAT2 Utilized transport (r1822)
   glycine [cytoplasm] + sodium(1+) [extracellular space] + L-proline [extracellular space] → glycine [extracellular space] + sodium(1+) [cytoplasm] + L-proline [cytoplasm]
   Genes: HGNC:11064

100. Y+LAT2 Utilized transport (r1681)
   glycine [extracellular space] + sodium(1+) [extracellular space] + L-proline [cytoplasm] → glycine [cytoplasm] + sodium(1+) [cytoplasm] + L-proline [extracellular space]
   Genes: HGNC:11064

101. Y+LAT2 Utilized transport (r1837)
   L-asparagine [extracellular space] + glycine [cytoplasm] + sodium(1+) [extracellular space] → L-asparagine [cytoplasm] + glycine [extracellular space] + sodium(1+) [cytoplasm]
   Genes: HGNC:11064

102. Y+LAT2 Utilized transport (r1682)
   L-asparagine [cytoplasm] + glycine [extracellular space] + sodium(1+) [extracellular space] → L-asparagine [extracellular space] + glycine [cytoplasm] + sodium(1+) [cytoplasm]
   Genes: HGNC:11064

103. L-asparagine transport in via sodium symport (ASNt4)
   L-asparagine [extracellular space] + sodium(1+) [extracellular space] → L-asparagine [cytoplasm] + sodium(1+) [cytoplasm]
   Genes: HGNC:11047 or HGNC:13447 or HGNC:13448 or (HGNC:13557 and HGNC:27960) or HGNC:14679 or (HGNC:27960 and HGNC:29437)

104. Y+LAT2 Utilized transport (r1742)
   L-asparagine [cytoplasm] + L-methionine [extracellular space] + sodium(1+) [extracellular space] → L-asparagine [extracellular space] + L-methionine [cytoplasm] + sodium(1+) [cytoplasm]
   Genes: HGNC:11064

105. Y+LAT2 Utilized transport (r1841)
   L-asparagine [extracellular space] + L-methionine [cytoplasm] + sodium(1+) [extracellular space] → L-asparagine [cytoplasm] + L-methionine [extracellular space] + sodium(1+) [cytoplasm]
   Genes: HGNC:11064

106. Y+LAT2 Utilized transport (r1757)
   L-asparagine [cytoplasm] + sodium(1+) [extracellular space] + L-tryptophan [extracellular space] → L-asparagine [extracellular space] + sodium(1+) [cytoplasm] + L-tryptophan [cytoplasm]
   Genes: HGNC:11064

107. Y+LAT2 Utilized transport (r1842)
   L-asparagine [extracellular space] + sodium(1+) [extracellular space] + L-tryptophan [cytoplasm] → L-asparagine [cytoplasm] + sodium(1+) [cytoplasm] + L-tryptophan [extracellular space]
   Genes: HGNC:11064

108. Y+LAT2 Utilized transport (r1772)
   L-asparagine [cytoplasm] + sodium(1+) [extracellular space] + L-phenylalanine [extracellular space] → L-asparagine [extracellular space] + sodium(1+) [cytoplasm] + L-phenylalanine [cytoplasm]
   Genes: HGNC:11064

109. Y+LAT2 Utilized transport (r1843)
   L-asparagine [extracellular space] + sodium(1+) [extracellular space] + L-phenylalanine [cytoplasm] → L-asparagine [cytoplasm] + sodium(1+) [cytoplasm] + L-phenylalanine [extracellular space]
   Genes: HGNC:11064

110. Y+LAT2 Utilized transport (r1787)
   L-asparagine [cytoplasm] + sodium(1+) [extracellular space] + L-tyrosine [extracellular space] → L-asparagine [extracellular space] + sodium(1+) [cytoplasm] + L-tyrosine [cytoplasm]
   Genes: HGNC:11064

111. Y+LAT2 Utilized transport (r1844)
   L-asparagine [extracellular space] + sodium(1+) [extracellular space] + L-tyrosine [cytoplasm] → L-asparagine [cytoplasm] + sodium(1+) [cytoplasm] + L-tyrosine [extracellular space]
   Genes: HGNC:11064

112. Y+LAT2 Utilized transport (r1817)
   L-asparagine [cytoplasm] + L-leucine [extracellular space] + sodium(1+) [extracellular space] → L-asparagine [extracellular space] + L-leucine [cytoplasm] + sodium(1+) [cytoplasm]
   Genes: HGNC:11064

113. Y+LAT2 Utilized transport (r1846)
   L-asparagine [extracellular space] + L-leucine [cytoplasm] + sodium(1+) [extracellular space] → L-asparagine [cytoplasm] + L-leucine [extracellular space] + sodium(1+) [cytoplasm]
   Genes: HGNC:11064

114. Y+LAT2 Utilized transport (r1832)
   L-asparagine [cytoplasm] + sodium(1+) [extracellular space] + L-proline [extracellular space] → L-asparagine [extracellular space] + sodium(1+) [cytoplasm] + L-proline [cytoplasm]
   Genes: HGNC:11064

115. Y+LAT2 Utilized transport (r1847)
   L-asparagine [extracellular space] + sodium(1+) [extracellular space] + L-proline [cytoplasm] → L-asparagine [cytoplasm] + sodium(1+) [cytoplasm] + L-proline [extracellular space]
   Genes: HGNC:11064

116. Y+LAT2 Utilized transport (r1863)
   L-asparagine [cytoplasm] + sodium(1+) [extracellular space] + L-valine [extracellular space] → L-asparagine [extracellular space] + sodium(1+) [cytoplasm] + L-valine [cytoplasm]
   Genes: HGNC:11064

117. Y+LAT2 Utilized transport (r1848)
   L-asparagine [extracellular space] + sodium(1+) [extracellular space] + L-valine [cytoplasm] → L-asparagine [cytoplasm] + sodium(1+) [cytoplasm] + L-valine [extracellular space]
   Genes: HGNC:11064

118. Y+LAT2 Utilized transport (r1893)
   L-asparagine [cytoplasm] + L-homoserine [extracellular space] + sodium(1+) [extracellular space] → L-asparagine [extracellular space] + L-homoserine [cytoplasm] + sodium(1+) [cytoplasm]
   Genes: HGNC:11064

119. Y+LAT2 Utilized transport (r1850)
   L-asparagine [extracellular space] + L-homoserine [cytoplasm] + sodium(1+) [extracellular space] → L-asparagine [cytoplasm] + L-homoserine [extracellular space] + sodium(1+) [cytoplasm]
   Genes: HGNC:11064

120. Y+LAT2 Utilized transport (r1908)
   L-asparagine [cytoplasm] + L-isoleucine [extracellular space] + sodium(1+) [extracellular space] → L-asparagine [extracellular space] + L-isoleucine [cytoplasm] + sodium(1+) [cytoplasm]
   Genes: HGNC:11064

121. Y+LAT2 Utilized transport (r1851)
   L-asparagine [extracellular space] + L-isoleucine [cytoplasm] + sodium(1+) [extracellular space] → L-asparagine [cytoplasm] + L-isoleucine [extracellular space] + sodium(1+) [cytoplasm]
   Genes: HGNC:11064

122. Y+LAT2 Utilized transport (r1901)
   L-isoleucine [extracellular space] + L-methionine [cytoplasm] + sodium(1+) [extracellular space] → L-isoleucine [cytoplasm] + L-methionine [extracellular space] + sodium(1+) [cytoplasm]
   Genes: HGNC:11064

123. Y+LAT2 Utilized transport (r1731)
   L-isoleucine [cytoplasm] + sodium(1+) [extracellular space] + L-serine [extracellular space] → L-isoleucine [extracellular space] + sodium(1+) [cytoplasm] + L-serine [cytoplasm]
   Genes: HGNC:11064

124. Y+LAT2 Utilized transport (r1902)
   L-isoleucine [extracellular space] + sodium(1+) [extracellular space] + L-tryptophan [cytoplasm] → L-isoleucine [cytoplasm] + sodium(1+) [cytoplasm] + L-tryptophan [extracellular space]
   Genes: HGNC:11064

125. Y+LAT2 Utilized transport (r1746)
   L-isoleucine [cytoplasm] + L-methionine [extracellular space] + sodium(1+) [extracellular space] → L-isoleucine [extracellular space] + L-methionine [cytoplasm] + sodium(1+) [cytoplasm]
   Genes: HGNC:11064

126. Y+LAT2 Utilized transport (r1903)
   L-isoleucine [extracellular space] + sodium(1+) [extracellular space] + L-phenylalanine [cytoplasm] → L-isoleucine [cytoplasm] + sodium(1+) [cytoplasm] + L-phenylalanine [extracellular space]
   Genes: HGNC:11064

127. Y+LAT2 Utilized transport (r1761)
   L-isoleucine [cytoplasm] + sodium(1+) [extracellular space] + L-tryptophan [extracellular space] → L-isoleucine [extracellular space] + sodium(1+) [cytoplasm] + L-tryptophan [cytoplasm]
   Genes: HGNC:11064

128. Y+LAT2 Utilized transport (r1904)
   L-isoleucine [extracellular space] + sodium(1+) [extracellular space] + L-tyrosine [cytoplasm] → L-isoleucine [cytoplasm] + sodium(1+) [cytoplasm] + L-tyrosine [extracellular space]
   Genes: HGNC:11064

129. Y+LAT2 Utilized transport (r1776)
   L-isoleucine [cytoplasm] + sodium(1+) [extracellular space] + L-phenylalanine [extracellular space] → L-isoleucine [extracellular space] + sodium(1+) [cytoplasm] + L-phenylalanine [cytoplasm]
   Genes: HGNC:11064

130. Y+LAT2 Utilized transport (r1906)
   L-isoleucine [extracellular space] + L-leucine [cytoplasm] + sodium(1+) [extracellular space] → L-isoleucine [cytoplasm] + L-leucine [extracellular space] + sodium(1+) [cytoplasm]
   Genes: HGNC:11064

131. Y+LAT2 Utilized transport (r1791)
   L-isoleucine [cytoplasm] + sodium(1+) [extracellular space] + L-tyrosine [extracellular space] → L-isoleucine [extracellular space] + sodium(1+) [cytoplasm] + L-tyrosine [cytoplasm]
   Genes: HGNC:11064

132. Y+LAT2 Utilized transport (r1907)
   L-isoleucine [extracellular space] + sodium(1+) [extracellular space] + L-proline [cytoplasm] → L-isoleucine [cytoplasm] + sodium(1+) [cytoplasm] + L-proline [extracellular space]
   Genes: HGNC:11064

133. Y+LAT2 Utilized transport (r1821)
   L-isoleucine [cytoplasm] + L-leucine [extracellular space] + sodium(1+) [extracellular space] → L-isoleucine [extracellular space] + L-leucine [cytoplasm] + sodium(1+) [cytoplasm]
   Genes: HGNC:11064

134. Y+LAT2 Utilized transport (r1909)
   L-isoleucine [extracellular space] + sodium(1+) [extracellular space] + L-valine [cytoplasm] → L-isoleucine [cytoplasm] + sodium(1+) [cytoplasm] + L-valine [extracellular space]
   Genes: HGNC:11064

135. Y+LAT2 Utilized transport (r1836)
   L-isoleucine [cytoplasm] + sodium(1+) [extracellular space] + L-proline [extracellular space] → L-isoleucine [extracellular space] + sodium(1+) [cytoplasm] + L-proline [cytoplasm]
   Genes: HGNC:11064

136. Y+LAT2 Utilized transport (r1910)
   L-isoleucine [extracellular space] + sodium(1+) [extracellular space] + L-threonine [cytoplasm] → L-isoleucine [cytoplasm] + sodium(1+) [cytoplasm] + L-threonine [extracellular space]
   Genes: HGNC:11064

137. Y+LAT2 Utilized transport (r1866)
   L-isoleucine [cytoplasm] + sodium(1+) [extracellular space] + L-valine [extracellular space] → L-isoleucine [extracellular space] + sodium(1+) [cytoplasm] + L-valine [cytoplasm]
   Genes: HGNC:11064

138. Y+LAT2 Utilized transport (r1911)
   L-homoserine [cytoplasm] + L-isoleucine [extracellular space] + sodium(1+) [extracellular space] → L-homoserine [extracellular space] + L-isoleucine [cytoplasm] + sodium(1+) [cytoplasm]
   Genes: HGNC:11064

139. L-homoserine via sodium symport (HOMt4)
   L-homoserine [extracellular space] + sodium(1+) [extracellular space] → L-homoserine [cytoplasm] + sodium(1+) [cytoplasm]
   Genes: HGNC:11057 or HGNC:11060 or HGNC:11061

140. Y+LAT2 Utilized transport (r1685)
   glycine [extracellular space] + L-homoserine [cytoplasm] + sodium(1+) [extracellular space] → glycine [cytoplasm] + L-homoserine [extracellular space] + sodium(1+) [cytoplasm]
   Genes: HGNC:11064

141. Y+LAT2 Utilized transport (r1852)
   glycine [cytoplasm] + sodium(1+) [extracellular space] + L-valine [extracellular space] → glycine [extracellular space] + sodium(1+) [cytoplasm] + L-valine [cytoplasm]
   Genes: HGNC:11064

142. Y+LAT2 Utilized transport (r1683)
   glycine [extracellular space] + sodium(1+) [extracellular space] + L-valine [cytoplasm] → glycine [cytoplasm] + sodium(1+) [cytoplasm] + L-valine [extracellular space]
   Genes: HGNC:11064